AGORA2 Acinetobacter haemolyticus TG19599: Peptide metabolism
Organism: Acinetobacter haemolyticus TG19599
18 reactions and 6 genes.

- L-alanyl-L-aspartate + H2O <=> L-alanine + L-aspartate in the cytosol. Hydrolysis of L-alanyl-L-aspartate (EC 3.4.11.23), encoded by (B793_RS0100045 or WP_005080490.1 or B793_RS0108500) or B793_RS0114330 or B793_RS0110125 or B793_RS0108200.
- L-alanyl-L-glutamine + H2O <=> L-alanine + L-glutamine in the cytosol. Hydrolysis of L-alanyl-L-glutamine (EC 3.4.11.23), encoded by (B793_RS0100045 or B793_RS0108500 or WP_005080490.1) or B793_RS0114330 or B793_RS0110125 or B793_RS0108200.
- L-alanyl-L-glutamate + H2O <=> L-alanine + L-glutamate in the cytosol. Hydrolysis of L-alanyl-L-glutamate (EC 3.4.11.23), encoded by (WP_005080490.1 or B793_RS0108500 or B793_RS0100045) or B793_RS0114330 or B793_RS0110125 or B793_RS0108200.
- L-alanylglycine + H2O <=> L-alanine + Glycine in the cytosol. Hydrolysis of L-alanylglycine (EC 3.4.11.23), encoded by (B793_RS0108500 or WP_005080490.1 or B793_RS0100045) or B793_RS0114330 or B793_RS0110125 or B793_RS0108200.
- L-alanyl-L-histidine + H2O <=> L-alanine + L-histidine in the cytosol. Hydrolysis of L-alanyl-L-histidine (EC 3.4.11.23), encoded by (WP_005080490.1 or B793_RS0108500 or B793_RS0100045) or B793_RS0114330 or B793_RS0110125 or B793_RS0108200.
- L-alanyl-L-leucine + H2O <=> L-alanine + L-leucine in the cytosol. Hydrolysis of L-alanyl-L-leucine (EC 3.4.11.23), encoded by (B793_RS0100045 or WP_005080490.1 or B793_RS0108500) or B793_RS0114330 or B793_RS0110125 or B793_RS0108200.
- L-alanyl-L-threonine + H2O <=> L-alanine + L-threonine in the cytosol. Hydrolysis of L-alanyl-L-threonine (EC 3.4.11.23), encoded by (B793_RS0100045 or B793_RS0108500 or WP_005080490.1) or B793_RS0114330 or B793_RS0110125 or B793_RS0108200.
- H2O + L-methionyl-L-alanine <=> L-alanine + L-methionine in the cytosol. Hydrolysis of L-methionyl-L-alanine (EC 3.4.11.23), encoded by (WP_005080490.1 or B793_RS0108500 or B793_RS0100045) or B793_RS0114330 or B793_RS0110125 or B793_RS0108200.
- Glycyl-L-methionine + H2O <=> Glycine + L-methionine in the cytosol. Hydrolysis of Glycyl-L-methionine (EC 3.4.11.23), encoded by (B793_RS0100045 or WP_005080490.1 or B793_RS0108500) or B793_RS0114330 or B793_RS0110125 or B793_RS0108200.
- Glycyl-L-asparagine + H2O <=> L-asparagine + Glycine in the cytosol. Hydrolysis of Glycyl-L-asparagine (EC 3.4.11.23), encoded by (B793_RS0108500 or WP_005080490.1 or B793_RS0100045) or B793_RS0114330 or B793_RS0110125 or B793_RS0108200.
- Glycyl-L-aspartate + H2O <=> L-aspartate + Glycine in the cytosol. Hydrolysis of Glycyl-L-aspartate (EC 3.4.11.23), encoded by (WP_005080490.1 or B793_RS0108500 or B793_RS0100045) or B793_RS0114330 or B793_RS0110125 or B793_RS0108200.
- Glycyl-L-glutamine + H2O <=> L-glutamine + Glycine in the cytosol. Hydrolysis of Glycyl-L-glutamine (EC 3.4.11.23), encoded by (B793_RS0100045 or B793_RS0108500 or WP_005080490.1) or B793_RS0114330 or B793_RS0110125 or B793_RS0108200.
- Glycyl-L-glutamate + H2O <=> L-glutamate + Glycine in the cytosol. Hydrolysis of Glycyl-L-glutamate (EC 3.4.11.23), encoded by (B793_RS0100045 or B793_RS0108500 or WP_005080490.1) or B793_RS0114330 or B793_RS0110125 or B793_RS0108200.
- Glycylleucine + H2O <=> Glycine + L-leucine in the cytosol. Hydrolysis of Glycylleucine (EC 3.4.11.2), encoded by (B793_RS0108500 or WP_005080490.1 or B793_RS0100045) or B793_RS0114330 or B793_RS0110125 or B793_RS0108200.
- Glycylphenylalanine + H2O <=> Glycine + L-phenylalanine in the cytosol. Hydrolysis of Glycylphenylalanine (EC 3.4.11.2), encoded by (B793_RS0100045 or B793_RS0108500 or WP_005080490.1) or B793_RS0114330 or B793_RS0110125 or B793_RS0108200.
- Glycylproline + H2O <=> Glycine + L-proline in the cytosol. Hydrolysis of Prolylglycine (EC 3.4.13.18), encoded by (WP_005080490.1 or B793_RS0108500 or B793_RS0100045) or B793_RS0114330 or B793_RS0110125 or B793_RS0108200.
- Glycyl-L-tyrosine + H2O <=> Glycine + L-tyrosine in the cytosol. Hydrolysis of Glycyl-L-tyrosine (EC 3.4.11.23), encoded by (B793_RS0100045 or WP_005080490.1 or B793_RS0108500) or B793_RS0114330 or B793_RS0110125 or B793_RS0108200.
- Gly-Cys + H2O => L-cysteine + Glycine in the cytosol. Gly-Cys aminopeptidase, encoded by (B793_RS0100045 or B793_RS0108500 or WP_005080490.1) or B793_RS0114330 or B793_RS0110125 or B793_RS0108200.